Exchange and demand reactions in Yoonia vestfoldensis
Subsystem of Yoonia_vestfoldensis (zimmermann-kogadeeva-group/Practical_Metabolic_modelling), a genome-scale metabolic model of Yoonia vestfoldensis. It holds 223 reactions.

Boundary reactions, cytosol, leaves the system: Heme O C49H56FeN4O5; Siroheme.
Boundary reactions, extracellular space, both ways: 2,3-diaminopropionate; 3,4-Dihydroxy-trans-cinnamate; 3 AMP; 3 CMP; 3 Hydroxy 4 acetylthiobutanoic acid; 3-Methylbutanoic acid; 3 UMP; 4-Aminobutanoate; Trans 4 Hydroxy L proline; 6 acetylthiohexanoic acid; L-Cysteate; N-Carbamoylputrescine; 3 Hydroxy 9 phenylnonanoic acid; L Arabinitol; Acetate; Acetaldehyde; N-Acetyl-D-glucosamine; N-Acetyl-D-mannosamine; Cis-Aconitate; R Acetoin; Ala L asp L; Ala L glu L; L-Alanine; L alaninylhistidine; L alaninylleucine; L alaninylthreonine; L alaninyltryptophan; N-Acetyl-D-glucosamine(anhydrous)N-Acetylmuramic acid; L-Arabinose; Arbutin 6-phosphate; Arbutin; L-Arginine; L-Asparagine; Arsenite; Arsenate; L-Aspartate; Beta alanylL alanine; Beta alanyl beta alanine; Beta alanylL glycine; Beta alanylL leucine; Beta Alaninamide; Biotin; Butyrate (n-C4:0); Butanesulfonate; Butanesulfonate; Benzoate; Calcium; L-Carnosine; Cellulose (n=4 repeating units); Cellobiose; Cys Gly; Choline; Choline sulfate; Trans-Cinnamate; Citrate; Chloride; CO2; Carbon monoxide; Co2+; Creatine cytosol; L-Carnitine; Copper; Hydrogen cyanide; L-Cysteine; Decanoate (n-C10:0); Dextrin; N,N-Dimethylglycine; Deoxyribose; 1-deoxy-D-xylulose; L Ectoine; Enterochelin; Ethanesulfonate; Ethanesulfonate; Ethanol; Formaldehyde; Fe2+; Iron (Fe3+); Fe(III)dicitrate; Ferrypyoverdine P putida KT2440 specific; Fe-enterobactin; Ferulate; Formate; N-Formimidoyl-L-glutamate; D-Fructose; Sn-Glycero-3-phosphocholine; Sn-Glycero-3-phosphoethanolamine; D-Galactose; D-Galactonate; Galactitol; D-Galacturonate; D-Glucosamine; D-Glucose; D-Glucuronate; L-Glutamine; L-Glutamate; Gly asn L; Gly asp L; Glycine; Gly glu L; Gly pro L C7H12N2O3; Glycine betaine; Glycerol 2-phosphate; Glycerol 3-phosphate; Glycerol; L glycinylglutamine; L glycinylglutamate; Glycylglycine; L Glycinylmethionine; Glycylphenylalanine; L glycinylserine; Reduced glutathione; Guanine; Hydrogen; Hydrogen peroxide; H2O; Hydrogen sulfide; H+; Bicarbonate; Hexanesulfonate; L-Histidine; L histidinylglycine; L histidinylhistidine; Heptanoate; Hexanoate (n-C6:0); Hypoxanthine; Isocitrate; L-Isoleucine; Indole 3 acetate; Indole; Myo-Inositol; Isethionic acid; Isethionate; Potassium; Lactose; L-Leucine; Leucylleucine; Linoleic acid (all cis C18:2) n-6; L-Lysine; L-Malate; Maltose; Maltoheptaose; Maltohexaose; Maltotriose; D-Mannose; Melibiose; Methanol; Met L ala L C8H16N2O3S; D-Methionine; L-Methionine; Magnesium.
Boundary reactions, extracellular space, both ways: Manganese; D-Mannitol 1-phosphate; D-Mannitol; Molybdate; Methanesulfonate; Ammonium; NMN; Nitrite; Nitrate; Nonanoate; O2; Octanoate (n-C8:0); Ornithine; Oxalate; Phenethylamine; Pentanesulfonate; L-Phenylalanine; 10 Phenyldecanoic acid; 7 Phenylheptanoic acid; 6 Phenylhexanoic acid; Protoheme; Phenol; 9 Phenylnonanoic acid; 8 Phenyloctanoic acid; 5 phenylvaleric acid; Phosphate; Propionate (n-C3:0); Propanoyl phosphate; Phosphonate; 1-Propanol; L-Proline; L-Prolinylglycine; Proline-histidine-glutamine tripeptide; Pentanoate; Putrescine; Petroselaidic acid; Pyoverdine P putida specific; Pyruvate; Raffinose; D-Ribose; L-Rhamnose; Sulfur; Salmochelin-S4; Salmochelin-S4-Fe-III; L-Serine; Serine-glutamine-glycine tripeptide; Siroheme; Sulfite; Sulfate; Spermidine; Sucrose; Sulfoacetate; Sulfoacetate; Taurine; Thiocyanate; Thiamin; L-Threonine; Toluene; Trehalose; L-Tryptophan; Thiosulfate; Trithionate; L-Tyrosine; Undecaprenyl diphosphate; Undecaprenyl phosphate; Vaccenic acid; D Valine; L-Valine; Xanthine; D-Xylose; Zinc.